# Pyrimidine metabolism - Staphylococcus aureus subsp. aureus TW20 (MRSA)
KEGG pathway suw00240
Organism: Staphylococcus aureus subsp. aureus TW20 (MRSA) (Prokaryotes > Bacteria > Bacilli > Staphylococcus)
Derived from the reference map by orthology, which does not show that the pathway is active here.
Class: Metabolism > Nucleotide metabolism

Pyrimidine ribonucleotide biosynthesis, UMP => UDP/UTP,CDP/CTP (module M00052, complete in this genome)
(1) UMP <=> UDP. ATP + UMP <=> ADP + UDP (R00158, EC 2.7.4.22). Catalysed by uridylate kinase: pyrH (SATW20_12520).
(2) UDP <=> UTP. ATP + UDP <=> ADP + UTP (R00156, EC 2.7.4.6). Catalysed by nucleoside-diphosphate kinase: ndk (SATW20_14660).
(3) UTP => CTP. ATP + UTP + Ammonia <=> ADP + Orthophosphate + CTP (R00571, EC 6.3.4.2). Catalysed by CTP synthase: pyrG (SATW20_22650). Alternatively: ATP + UTP + L-Glutamine + H2O <=> ADP + Orthophosphate + CTP + L-Glutamate (R00573, EC 6.3.4.2). Catalysed by CTP synthase: pyrG.
(4) CTP <=> CDP. ATP + CDP <=> ADP + CTP (R00570, EC 2.7.4.6). Catalysed by nucleoside-diphosphate kinase: ndk.

Deoxyribonucleotide biosynthesis, ADP/GDP/CDP/UDP => dATP/dGTP/dCTP/dUTP (module M00053, complete in this genome)
(1) ADP => dADP. dADP + Thioredoxin disulfide + H2O <=> Thioredoxin + ADP (R02017, EC 1.17.4.1). Catalysed by ribonucleoside-diphosphate reductase alpha chain: rir1 (SATW20_08060), SATW20_20390; ribonucleoside-diphosphate reductase beta chain: rir2 (SATW20_08070), SATW20_20380.
(2) dADP => dATP. ATP + dADP <=> ADP + dATP (R01137, EC 2.7.4.6). Catalysed by nucleoside-diphosphate kinase: ndk.
(3) New starting compound: GDP => dGDP. dGDP + Thioredoxin disulfide + H2O <=> GDP + Thioredoxin (R02019, EC 1.17.4.1). Catalysed by ribonucleoside-diphosphate reductase alpha chain: rir1, SATW20_20390; ribonucleoside-diphosphate reductase beta chain: rir2, SATW20_20380.
(4) dGDP => dGTP. ATP + dGDP <=> ADP + dGTP (R01857, EC 2.7.4.6). Catalysed by nucleoside-diphosphate kinase: ndk.
(5) New starting compound: CDP => dCDP. dCDP + Thioredoxin disulfide + H2O <=> Thioredoxin + CDP (R02024, EC 1.17.4.1). Catalysed by ribonucleoside-diphosphate reductase alpha chain: rir1, SATW20_20390; ribonucleoside-diphosphate reductase beta chain: rir2, SATW20_20380.
(6) dCDP <=> dCTP. ATP + dCDP <=> ADP + dCTP (R02326, EC 2.7.4.6). Catalysed by nucleoside-diphosphate kinase: ndk.
(7) New starting compound: UDP => dUDP. dUDP + Thioredoxin disulfide + H2O <=> Thioredoxin + UDP (R02018, EC 1.17.4.1). Catalysed by ribonucleoside-diphosphate reductase alpha chain: rir1, SATW20_20390; ribonucleoside-diphosphate reductase beta chain: rir2, SATW20_20380.
(8) dUDP <=> dUTP. ATP + dUDP <=> ADP + dUTP (R02331, EC 2.7.4.6). Catalysed by nucleoside-diphosphate kinase: ndk.

De novo pyrimidine biosynthesis, glutamine (+ PRPP) => UMP (module M00051, partly present)
(1) L-Glutamine => Carbamoyl phosphate. 2 ATP + L-Glutamine + HCO3- + H2O <=> 2 ADP + Orthophosphate + L-Glutamate + Carbamoyl phosphate (R00575, EC 6.3.5.5). Catalysed by carbamoyl-phosphate synthase large subunit: pyrAB (SATW20_11970); carbamoyl-phosphate synthase small subunit: pyrAA (SATW20_11960).
(2) Carbamoyl phosphate => N-Carbamoyl-L-aspartate. Carbamoyl phosphate + L-Aspartate <=> Orthophosphate + N-Carbamoyl-L-aspartate (R01397, EC 2.1.3.2). Catalysed by aspartate carbamoyltransferase catalytic subunit: pyrB (SATW20_11940).
(3) N-Carbamoyl-L-aspartate <=> (S)-Dihydroorotate. (S)-Dihydroorotate + H2O <=> N-Carbamoyl-L-aspartate (R01993, EC 3.5.2.3). Catalysed by dihydroorotase: pyrC (SATW20_11950).
(4) (S)-Dihydroorotate <=> Orotate. (S)-Dihydroorotate + Fumarate <=> Orotate + Succinate (R01867, EC 1.3.98.1). Catalysed by dihydroorotate dehydrogenase (fumarate): SATW20_27300.
(5) Orotate + 5-Phospho-alpha-D-ribose 1-diphosphate <=> Orotidine 5'-phosphate. Orotidine 5'-phosphate + Diphosphate <=> Orotate + 5-Phospho-alpha-D-ribose 1-diphosphate (R01870, EC 2.4.2.10). Catalysed by orotate phosphoribosyltransferase: pyrE (SATW20_11990).
(6) Orotidine 5'-phosphate => UMP. Orotidine 5'-phosphate <=> UMP + CO2 (R00965, EC 4.1.1.23). Catalysed by orotidine-5'-phosphate decarboxylase: pyrF (SATW20_11980).

Pyrimidine deoxyribonucleotide biosynthesis, UDP => dTTP (module M00938, partly present)
(1) UDP => dUDP. Reaction R02018 (rir1, SATW20_20390, rir2, SATW20_20380), as in step 7 of module M00053.
(2) dUDP <=> dUTP. Reaction R02331 (ndk), as in step 8 of module M00053.
(3) dUTP => dUMP. Reaction R02100. No gene is listed for this step.
(4) dUMP => dTMP. dUMP + 5,10-Methylenetetrahydrofolate <=> Dihydrofolate + dTMP (R02101, EC 2.1.1.45). Catalysed by thymidylate synthase: thyA (SATW20_14280).
(5) dTMP => dTDP. ATP + dTMP <=> ADP + dTDP (R02094, EC 2.7.4.9). Catalysed by dTMP kinase: tmk (SATW20_05500).
(6) dTDP <=> dTTP. ATP + dTDP <=> ADP + dTTP (R02093, EC 2.7.4.6). Catalysed by nucleoside-diphosphate kinase: ndk.

Further reactions
  Uracil => UMP. UMP + Diphosphate <=> Uracil + 5-Phospho-alpha-D-ribose 1-diphosphate (R00966, EC 2.4.2.9). Catalysed by uracil phosphoribosyltransferase: upp (SATW20_22500); pyrimidine operon attenuation protein / uracil phosphoribosyltransferase: pyrR (SATW20_11920).
  Uridine => UMP. ATP + Uridine <=> ADP + UMP (R00964, EC 2.7.1.48). Catalysed by uridine kinase: udk (SATW20_16060).
  Uracil <=> Pseudouridine 5'-phosphate. Uracil + D-Ribose 5-phosphate <=> Pseudouridine 5'-phosphate + H2O (R01055, EC 4.2.1.70). Catalysed by pseudouridylate synthase: SATW20_03170.
  Uridine => UMP. UTP + Uridine <=> UDP + UMP (R00967). Catalysed by uridine kinase: udk.
  Uridine => UMP. GTP + Uridine <=> GDP + UMP (R00968, EC 2.7.1.48). Catalysed by uridine kinase: udk.
  Uridine => UMP. ITP + Uridine <=> IDP + UMP (R00970). Catalysed by uridine kinase: udk.
  Uridine <=> Uracil. Uridine + Orthophosphate <=> Uracil + alpha-D-Ribose 1-phosphate (R01876, EC 2.4.2.2). Catalysed by pyrimidine-nucleoside phosphorylase: pyn (SATW20_22740).
  Uridine => UMP. dGTP + Uridine <=> dGDP + UMP (R01880). Catalysed by uridine kinase: udk.
  Uridine => UMP. dTTP + Uridine <=> dTDP + UMP (R02097). Catalysed by uridine kinase: udk.
  Uridine => UMP. dCTP + Uridine <=> dCDP + UMP (R02327). Catalysed by uridine kinase: udk.
  Uridine => UMP. dUTP + Uridine <=> dUDP + UMP (R02332). Catalysed by uridine kinase: udk.
  dUMP => dUDP. ATP + dUMP <=> ADP + dUDP (R02098, EC 2.7.4.9). Catalysed by dTMP kinase: tmk.
  Deoxyuridine => dUMP. ATP + Deoxyuridine <=> ADP + dUMP (R02099, EC 2.7.1.21). Catalysed by thymidine kinase: SATW20_22570.
  Deoxyuridine <=> Uracil. Deoxyuridine + Orthophosphate <=> Uracil + 2-Deoxy-D-ribose 1-phosphate (R02484, EC 2.4.2.2). Catalysed by pyrimidine-nucleoside phosphorylase: pyn.
  Thymidine => dTMP. ATP + Thymidine <=> ADP + dTMP (R01567, EC 2.7.1.21). Catalysed by thymidine kinase: SATW20_22570.
  Thymidine <=> Thymine + 2-Deoxy-D-ribose 1-phosphate. Thymidine + Orthophosphate <=> Thymine + 2-Deoxy-D-ribose 1-phosphate (R01570, EC 2.4.2.2). Catalysed by pyrimidine-nucleoside phosphorylase: pyn.
  UTP => dUTP. UTP + Formate <=> dUTP + CO2 + H2O (R11635, EC 1.1.98.6). Catalysed by ribonucleoside-triphosphate reductase (formate): nrdD (SATW20_27550).
  Cytosine <=> Cytidine. Cytidine + Orthophosphate <=> Cytosine + alpha-D-Ribose 1-phosphate (R02296, EC 2.4.2.2). Catalysed by pyrimidine-nucleoside phosphorylase: pyn.
  Cytidine => CMP. ATP + Cytidine <=> ADP + CMP (R00513, EC 2.7.1.48). Catalysed by uridine kinase: udk.
  Cytidine => CMP. UTP + Cytidine <=> UDP + CMP (R00516). Catalysed by uridine kinase: udk.
  CMP <=> CDP. ATP + CMP <=> ADP + CDP (R00512, EC 2.7.4.25). Catalysed by CMP/dCMP kinase: cmk (SATW20_14750).
  dCMP => dUMP. dCMP + H2O <=> dUMP + Ammonia (R01663, EC 3.5.4.12). Catalysed by dCMP deaminase: SATW20_15840.
  Deoxycytidine => dCMP. ATP + Deoxycytidine <=> ADP + dCMP (R01666, EC 2.7.1.74). Catalysed by deoxyadenosine/deoxycytidine kinase: SATW20_06260.
  dCMP <=> dCDP. ATP + dCMP <=> ADP + dCDP (R01665, EC 2.7.4.25). Catalysed by CMP/dCMP kinase: cmk.
  2'-Deoxy-5-hydroxymethylcytidine-5'-diphosphate => 2'-Deoxy-5-hydroxymethylcytidine-5'-triphosphate. 2'-Deoxy-5-hydroxymethylcytidine-5'-diphosphate + ATP <=> 2'-Deoxy-5-hydroxymethylcytidine-5'-triphosphate + ADP (R00139, EC 2.7.4.6). Catalysed by nucleoside-diphosphate kinase: ndk.
  Deoxycytidine => Deoxyuridine. Deoxycytidine + H2O <=> Deoxyuridine + Ammonia (R02485, EC 3.5.4.5). Catalysed by cytidine deaminase: cdd (SATW20_15640).
  Cytidine => CMP. GTP + Cytidine <=> GDP + CMP (R00517, EC 2.7.1.48). Catalysed by uridine kinase: udk.
  Cytidine => CMP. dATP + Cytidine <=> dADP + CMP (R01548). Catalysed by uridine kinase: udk.
  Cytidine => Uridine. Cytidine + H2O <=> Uridine + Ammonia (R01878, EC 3.5.4.5). Catalysed by cytidine deaminase: cdd.
  Cytidine => CMP. dGTP + Cytidine <=> dGDP + CMP (R02091). Catalysed by uridine kinase: udk.
  Cytidine => CMP. dCTP + Cytidine <=> dCDP + CMP (R02371). Catalysed by uridine kinase: udk.
  Cytidine => CMP. dUTP + Cytidine <=> dUDP + CMP (R02372). Catalysed by uridine kinase: udk.
  CTP => dCTP. CTP + Formate <=> dCTP + CO2 + H2O (R11636, EC 1.1.98.6). Catalysed by ribonucleoside-triphosphate reductase (formate): nrdD.
  2',3'-Cyclic UMP => 3'-UMP. 2',3'-Cyclic UMP + H2O <=> 3'-UMP (R03538, EC 3.1.4.16). Catalysed by 2',3'-cyclic-nucleotide 2'-phosphodiesterase / 3'-nucleotidase: SATW20_01560; 2',3'-cyclic-nucleotide 2'-phosphodiesterase: SATW20_12820.
  3'-UMP => Uridine. 3'-UMP + H2O <=> Uridine + Orthophosphate (R01877, EC 3.1.3.6). Catalysed by 2',3'-cyclic-nucleotide 2'-phosphodiesterase / 3'-nucleotidase: SATW20_01560.
  2',3'-Cyclic CMP => 3'-CMP. 2',3'-Cyclic CMP + H2O <=> 3'-CMP (R03929, EC 3.1.4.16). Catalysed by 2',3'-cyclic-nucleotide 2'-phosphodiesterase / 3'-nucleotidase: SATW20_01560; 2',3'-cyclic-nucleotide 2'-phosphodiesterase: SATW20_12820.
  3'-CMP => Cytidine. 3'-CMP + H2O <=> Cytidine + Orthophosphate (R02370, EC 3.1.3.6). Catalysed by 2',3'-cyclic-nucleotide 2'-phosphodiesterase / 3'-nucleotidase: SATW20_01560.

Modules complete in this genome
  Pyrimidine ribonucleotide biosynthesis, UMP => UDP/UTP,CDP/CTP (M00052)
  Deoxyribonucleotide biosynthesis, ADP/GDP/CDP/UDP => dATP/dGTP/dCTP/dUTP (M00053)
